Fructose and mannose metabolism in an organism or community that the file does not name
Subsystem of curated_model_2017_09_19_14:51:44 (gulermalaria/iPfal17_curation), a genome-scale metabolic model of an organism or community that the file does not name. It holds 3 reactions and 4 genes.
The model file names no subsystems; reactions are grouped by the subsystem or pathway that their identifiers have in BiGG, VMH, KEGG or MetaCyc, so a group may be only a fragment of its pathway.

1. GDP-L-fucose synthase (GFUCS), EC 1.1.1.271
   GDP 4 dehydro 6 deoxy D mannose + H + Nicotinamide adenine dinucleotide phosphate reduced → GDP L fucose + Nicotinamide adenine dinucleotide phosphate  (cytoplasm)
   Genes: PF10_0137

2. D sorbitol reductase (SBTR), EC 1.1.1.19, 1.1.1.2, 1.1.1.21
   D_Glucose + H + Nicotinamide adenine dinucleotide phosphate → Nicotinamide adenine dinucleotide phosphate reduced + D_Sorbitol  (cytoplasm)
   Genes: MAL13P1_324

3. Mannose 1 phosphate guanylyltransferase (MAN1PT), EC 2.7.7.13
   GTP + H + D Mannose 1 phosphate → GDP D mannose + Diphosphate  (cytoplasm)
   Genes: PF14_0774 or PFL0675c